EMBL GEMs Campylobacter concisus ATCC 33237: Energy Metabolism
Organism: Campylobacter concisus ATCC 33237
3 reactions and 1 gene.
The model file names no subsystems; reactions are grouped by the subsystem or pathway that their identifiers have in BiGG, VMH, KEGG or MetaCyc, so a group may be only a fragment of its pathway.

- 2 Fe3+ [extracellular space] + Ubiquinol [cytosol] => 2 Fe2+ [extracellular space] + 2 H+ [extracellular space] + Ubiquinone [cytosol]. Quinon:iron(III) oxidoreductase, no gene assigned.
- 2 Flavodoxin reduced + H+ + NADH + 2 NADP+ <=> 2 Flavodoxin semi oxidized + NAD+ + 2 NADPH in the cytosol. Flavodoxin : nadp reductase, no gene assigned.
- 3 H+ [cytosol] + NADH [cytosol] + Ubiquinone [cytosol] => NAD+ [cytosol] + 2 H+ [extracellular space] + Ubiquinol [cytosol]. NADH dehydrogenase, encoded by CCON33237_RS01780.